Transport, Inner Membrane in an organism or community that the file does not name (part 2 of 2)
Subsystem of iMA1267 (SBGlab/SBG_GEMs), a genome-scale metabolic model of an organism or community that the file does not name. It holds 179 reactions and 100 genes.
The model file names no subsystems; reactions are grouped by the subsystem or pathway that their identifiers have in BiGG, VMH, KEGG or MetaCyc, so a group may be only a fragment of its pathway.

reaction | equation | compartment | EC | gene rule | PMID
NH4t3pp: ammonia transport out via proton antiport | H [periplasm] + Ammonium [cytosol] -> H [cytosol] + Ammonium [periplasm] | several | - | ORM48176.1 [ORM48176_._1] | -
NI2t4pp: nickel transport out via antiport periplasm | H [periplasm] + potassium [periplasm] + nickel [cytosol] -> H [cytosol] + potassium [cytosol] + nickel [periplasm] | several | - | ORM46185.1 [ORM46185_._1] | -
NO3t2pp: nitrate transport in via proton symport periplasm | H [periplasm] + Nitrate [periplasm] -> H [cytosol] + Nitrate [cytosol] | several | - | ORM50020.1 [ORM50020_._1] | -
OAAt2_2pp: oxaloacetate transport periplasm | 2 H [periplasm] + Oxaloacetate [periplasm] -> 2 H [cytosol] + Oxaloacetate [cytosol] | several | - | ORM46778.1 [ORM46778_._1] | -
OROTt2_2pp: Orotate transport via proton symport 2 H periplasm | 2 H [periplasm] + Orotate [periplasm] -> 2 H [cytosol] + Orotate [cytosol] | several | - | ORM45324.1 [ORM45324_._1] or ORM47301.1 [ORM47301_._1] or ORM45484.1 [ORM45484_._1] | -
PA120abcpp: phosphatidate transport via ABC system n C120 periplasm | ATP [cytosol] + H2O [cytosol] + 1 2 didodecanoyl sn glycerol 3 phosphate [cytosol] -> ADP [cytosol] + H [cytosol] + 1 2 didodecanoyl sn glycerol 3 phosphate [periplasm] + Phosphate [cytosol] | several | - | ORM48147.1 [ORM48147_._1] | -
PA160abcpp: phosphatidate transport via ABC system n C160 periplasm | ATP [cytosol] + H2O [cytosol] + 1 2 dihexadecanoyl sn glycerol 3 phosphate [cytosol] -> ADP [cytosol] + H [cytosol] + 1 2 dihexadecanoyl sn glycerol 3 phosphate [periplasm] + Phosphate [cytosol] | several | - | ORM48147.1 [ORM48147_._1] | -
PA161abcpp: phosphatidate transport via ABC system n C161 periplasm | ATP [cytosol] + H2O [cytosol] + 1 2 dihexadec 9 enoyl sn glycerol 3 phosphate [cytosol] -> ADP [cytosol] + H [cytosol] + 1 2 dihexadec 9 enoyl sn glycerol 3 phosphate [periplasm] + Phosphate [cytosol] | several | - | ORM48147.1 [ORM48147_._1] | -
PA180abcpp: phosphatidate transport via ABC system n C180 periplasm | ATP [cytosol] + H2O [cytosol] + 1 2 dioctadecanoyl sn glycerol 3 phosphate [cytosol] -> ADP [cytosol] + H [cytosol] + 1 2 dioctadecanoyl sn glycerol 3 phosphate [periplasm] + Phosphate [cytosol] | several | - | ORM48147.1 [ORM48147_._1] | -
PA181abcpp: phosphatidate transport via ABC system n C181 periplasm | ATP [cytosol] + H2O [cytosol] + 1 2 dioctadec 11 enoyl sn glycerol 3 phosphate [cytosol] -> ADP [cytosol] + H [cytosol] + 1 2 dioctadec 11 enoyl sn glycerol 3 phosphate [periplasm] + Phosphate [cytosol] | several | - | ORM48147.1 [ORM48147_._1] | -
PE120abcpp: phosphatidylethanolamine transport via ABC system n C120 periplasm | ATP [cytosol] + H2O [cytosol] + phosphatidylethanolamine didodecanoyl n C120 [cytosol] -> ADP [cytosol] + H [cytosol] + phosphatidylethanolamine didodecanoyl n C120 [periplasm] + Phosphate [cytosol] | several | - | ORM48147.1 [ORM48147_._1] | -
PE140abcpp: phosphatidylethanolamine transport via ABC system n C140 periplasm | ATP [cytosol] + H2O [cytosol] + phosphatidylethanolamine ditetradecanoyl n C140 [cytosol] -> ADP [cytosol] + H [cytosol] + phosphatidylethanolamine ditetradecanoyl n C140 [periplasm] + Phosphate [cytosol] | several | - | ORM48147.1 [ORM48147_._1] | -
PE141abcpp: phosphatidylethanolamine transport via ABC system n C141 periplasm | ATP [cytosol] + H2O [cytosol] + phosphatidylethanolamine ditetradec 7 enoyl n C141 [cytosol] -> ADP [cytosol] + H [cytosol] + phosphatidylethanolamine ditetradec 7 enoyl n C141 [periplasm] + Phosphate [cytosol] | several | - | ORM48147.1 [ORM48147_._1] | -
PE160abcpp: phosphatidylethanolamine transport via ABC system n C160 periplasm | ATP [cytosol] + H2O [cytosol] + phosphatidylethanolamine dihexadecanoyl n C160 [cytosol] -> ADP [cytosol] + H [cytosol] + phosphatidylethanolamine dihexadecanoyl n C160 [periplasm] + Phosphate [cytosol] | several | - | ORM48147.1 [ORM48147_._1] | -
PE161abcpp: phosphatidylethanolamine transport via ABC system n C161 periplasm | ATP [cytosol] + H2O [cytosol] + phosphatidylethanolamine dihexadec 9enoyl n C161 [cytosol] -> ADP [cytosol] + H [cytosol] + phosphatidylethanolamine dihexadec 9enoyl n C161 [periplasm] + Phosphate [cytosol] | several | - | ORM48147.1 [ORM48147_._1] | -
PE180abcpp: phosphatidylethanolamine transport via ABC system n C180 periplasm | ATP [cytosol] + H2O [cytosol] + phosphatidylethanolamine dioctadecanoyl n C180 [cytosol] -> ADP [cytosol] + H [cytosol] + phosphatidylethanolamine dioctadecanoyl n C180 [periplasm] + Phosphate [cytosol] | several | - | ORM48147.1 [ORM48147_._1] | -
PE181abcpp: phosphatidylethanolamine transport via ABC system n C181 periplasm | ATP [cytosol] + H2O [cytosol] + phosphatidylethanolamine dioctadec 11 enoyl n C181 [cytosol] -> ADP [cytosol] + H [cytosol] + phosphatidylethanolamine dioctadec 11 enoyl n C181 [periplasm] + Phosphate [cytosol] | several | - | ORM48147.1 [ORM48147_._1] | -
PG120abcpp: phosphatidylglycerol transport via ABC system n C120 periplasm | ATP [cytosol] + H2O [cytosol] + Phosphatidylglycerol didodecanoyl n C120 [cytosol] -> ADP [cytosol] + H [cytosol] + Phosphatidylglycerol didodecanoyl n C120 [periplasm] + Phosphate [cytosol] | several | - | ORM48147.1 [ORM48147_._1] | -
PG140abcpp: phosphatidylglycerol transport via ABC system n C140 periplasm | ATP [cytosol] + H2O [cytosol] + Phosphatidylglycerol ditetradecanoyl n C140 [cytosol] -> ADP [cytosol] + H [cytosol] + Phosphatidylglycerol ditetradecanoyl n C140 [periplasm] + Phosphate [cytosol] | several | - | ORM48147.1 [ORM48147_._1] | -
PG141abcpp: phosphatidylglycerol transport via ABC system n C141 periplasm | ATP [cytosol] + H2O [cytosol] + Phosphatidylglycerol ditetradec 7 enoyl n C141 [cytosol] -> ADP [cytosol] + H [cytosol] + Phosphatidylglycerol ditetradec 7 enoyl n C141 [periplasm] + Phosphate [cytosol] | several | - | ORM48147.1 [ORM48147_._1] | -
PG160abcpp: phosphatidylglycerol transport via ABC system n C160 periplasm | ATP [cytosol] + H2O [cytosol] + Phosphatidylglycerol dihexadecanoyl n C160 [cytosol] -> ADP [cytosol] + H [cytosol] + Phosphatidylglycerol dihexadecanoyl n C160 [periplasm] + Phosphate [cytosol] | several | - | ORM48147.1 [ORM48147_._1] | -
PG161abcpp: phosphatidylglycerol transport via ABC system n C161 periplasm | ATP [cytosol] + H2O [cytosol] + Phosphatidylglycerol dihexadec 9 enoyl n C161 [cytosol] -> ADP [cytosol] + H [cytosol] + Phosphatidylglycerol dihexadec 9 enoyl n C161 [periplasm] + Phosphate [cytosol] | several | - | ORM48147.1 [ORM48147_._1] | -
PG180abcpp: phosphatidylglycerol transport via ABC system n C180 periplasm | ATP [cytosol] + H2O [cytosol] + Phosphatidylglycerol dioctadecanoyl n C180 [cytosol] -> ADP [cytosol] + H [cytosol] + Phosphatidylglycerol dioctadecanoyl n C180 [periplasm] + Phosphate [cytosol] | several | - | ORM48147.1 [ORM48147_._1] | -
PG181abcpp: phosphatidylglycerol transport via ABC system n C181 periplasm | ATP [cytosol] + H2O [cytosol] + Phosphatidylglycerol dioctadec 11 enoyl n C181 [cytosol] -> ADP [cytosol] + H [cytosol] + Phosphatidylglycerol dioctadec 11 enoyl n C181 [periplasm] + Phosphate [cytosol] | several | - | ORM48147.1 [ORM48147_._1] | -
PGP120abcpp: phosphatidylglycerophosphate transport via ABC system n C120 periplasm | ATP [cytosol] + H2O [cytosol] + Phosphatidylglycerophosphate didodecanoyl n C120 [cytosol] -> ADP [cytosol] + H [cytosol] + Phosphatidylglycerophosphate didodecanoyl n C120 [periplasm] + Phosphate [cytosol] | several | - | ORM48147.1 [ORM48147_._1] | -
PGP140abcpp: phosphatidylglycerophosphate transport via ABC system n C140 periplasm | ATP [cytosol] + H2O [cytosol] + Phosphatidylglycerophosphate ditetradecanoyl n C140 [cytosol] -> ADP [cytosol] + H [cytosol] + Phosphatidylglycerophosphate ditetradecanoyl n C140 [periplasm] + Phosphate [cytosol] | several | - | ORM48147.1 [ORM48147_._1] | -
PGP141abcpp: phosphatidylglycerophosphate transport via ABC system n C141 periplasm | ATP [cytosol] + H2O [cytosol] + Phosphatidylglycerophosphate ditetradec 7 enoyl n C141 [cytosol] -> ADP [cytosol] + H [cytosol] + Phosphatidylglycerophosphate ditetradec 7 enoyl n C141 [periplasm] + Phosphate [cytosol] | several | - | ORM48147.1 [ORM48147_._1] | -
PGP160abcpp: phosphatidylglycerophosphate transport via ABC system n C160 periplasm | ATP [cytosol] + H2O [cytosol] + Phosphatidylglycerophosphate dihexadecanoyl n C160 [cytosol] -> ADP [cytosol] + H [cytosol] + Phosphatidylglycerophosphate dihexadecanoyl n C160 [periplasm] + Phosphate [cytosol] | several | - | ORM48147.1 [ORM48147_._1] | -
PGP161abcpp: phosphatidylglycerophosphate transport via ABC system n C161 periplasm | ATP [cytosol] + H2O [cytosol] + Phosphatidylglycerophosphate dihexadec 9 enoyl n C161 [cytosol] -> ADP [cytosol] + H [cytosol] + Phosphatidylglycerophosphate dihexadec 9 enoyl n C161 [periplasm] + Phosphate [cytosol] | several | - | ORM48147.1 [ORM48147_._1] | -
PGP180abcpp: phosphatidylglycerophosphate transport via ABC system n C180 periplasm | ATP [cytosol] + H2O [cytosol] + Phosphatidylglycerophosphate dioctadecanoyl n C180 [cytosol] -> ADP [cytosol] + H [cytosol] + Phosphatidylglycerophosphate dioctadecanoyl n C180 [periplasm] + Phosphate [cytosol] | several | - | ORM48147.1 [ORM48147_._1] | -
PGP181abcpp: phosphatidylglycerophosphate transport via ABC system n C181 periplasm | ATP [cytosol] + H2O [cytosol] + Phosphatidylglycerophosphate dioctadec 11 enoyl n C181 [cytosol] -> ADP [cytosol] + H [cytosol] + Phosphatidylglycerophosphate dioctadec 11 enoyl n C181 [periplasm] + Phosphate [cytosol] | several | - | ORM48147.1 [ORM48147_._1] | -
PHEt2rpp: L phenylalanine reversible transport via proton symport periplasm | H [periplasm] + L Phenylalanine [periplasm] <-> H [cytosol] + L Phenylalanine [cytosol] | several | - | ORM50295.1 [ORM50295_._1] or ORM50297.1 [ORM50297_._1] | -
PNTOt4pp: Pantothenate sodium symporter periplasm | Sodium [periplasm] + R Pantothenate [periplasm] -> Sodium [cytosol] + R Pantothenate [cytosol] | several | - | ORM50334.1 [ORM50334_._1] | -
PROGLYabcpp: L Prolinylglycine Pro Gly transport via ABC system periplasm | ATP [cytosol] + H2O [cytosol] + L Prolinylglycine [periplasm] -> ADP [cytosol] + H [cytosol] + Phosphate [cytosol] + L Prolinylglycine [cytosol] | several | - | - | -
PROabcpp: L proline transport via ABC system periplasm | ATP [cytosol] + H2O [cytosol] + L Proline [periplasm] -> ADP [cytosol] + H [cytosol] + Phosphate [cytosol] + L Proline [cytosol] | several | - | - | -
PROt4pp: NaProline L symporter periplasm | Sodium [periplasm] + L Proline [periplasm] -> Sodium [cytosol] + L Proline [cytosol] | several | - | ORM48170.1 [ORM48170_._1] | -
PTRCabcpp: putrescine transport via ABC system periplasm | ATP [cytosol] + H2O [cytosol] + Putrescine [periplasm] -> ADP [cytosol] + H [cytosol] + Phosphate [cytosol] + Putrescine [cytosol] | several | 3.6.3.31 | - | -
PTRCt2pp: putrescine transport in via proton symport | H [periplasm] + Putrescine [periplasm] -> H [cytosol] + Putrescine [cytosol] | several | - | ORM44354.1 [ORM44354_._1] | -
RIBabcpp: D ribose transport via ABC system periplasm | ATP [cytosol] + H2O [cytosol] + D Ribose [periplasm] -> ADP [cytosol] + H [cytosol] + Phosphate [cytosol] + D Ribose [cytosol] | several | 3.6.3.17 | - | -
SERt2rpp: L serine reversible transport via proton symport periplasm | H [periplasm] + L Serine [periplasm] <-> H [cytosol] + L Serine [cytosol] | several | - | ORM45461.1 [ORM45461_._1] | -
SERt4pp: L serine via sodium symport periplasm | Sodium [periplasm] + L Serine [periplasm] -> Sodium [cytosol] + L Serine [cytosol] | several | - | ORM46029.1 [ORM46029_._1] | -
SO3abcpp: sulfite transport via ABC system periplasm | ATP [cytosol] + H2O [cytosol] + Sulfite [periplasm] -> ADP [cytosol] + H [cytosol] + Phosphate [cytosol] + Sulfite [cytosol] | several | - | - | -
SPMDabcpp: spermidine transport via ABC system periplasm | ATP [cytosol] + H2O [cytosol] + Spermidine [periplasm] -> ADP [cytosol] + H [cytosol] + Phosphate [cytosol] + Spermidine [cytosol] | several | 3.6.3.31 | - | -
SUCCt2_2pp: succinate transport via proton symport 2 H periplasm | 2 H [periplasm] + Succinate [periplasm] -> 2 H [cytosol] + Succinate [cytosol] | several | - | ORM46778.1 [ORM46778_._1] or ORM45324.1 [ORM45324_._1] or ORM47301.1 [ORM47301_._1] or ORM45484.1 [ORM45484_._1] | -
SULFACabcpp: sulfoacetate transport via ABC system periplasm | ATP [cytosol] + H2O [cytosol] + sulfoacetate [periplasm] -> ADP [cytosol] + H [cytosol] + Phosphate [cytosol] + sulfoacetate [cytosol] | several | - | - | -
TAURabcpp: taurine transport via ABC system periplasm | ATP [cytosol] + H2O [cytosol] + Taurine [periplasm] -> ADP [cytosol] + H [cytosol] + Phosphate [cytosol] + Taurine [cytosol] | several | 3.6.3.36 | - | -
TDSR1: thioldisulfide reductase DsbC | protein disulfide isomerase II oxidized [periplasm] + fused thioldisulfide interchange protein reduced [cytosol] -> protein disulfide isomerase II reduced [periplasm] + fused thioldisulfide interchange protein oxidized [cytosol] | several | - | - | -
TDSR2: thioldisulfide reductase DsbG | fused thioldisulfide interchange protein reduced [cytosol] + periplasmic disulfide isomerasethiol disulphide oxidase oxidized [periplasm] -> fused thioldisulfide interchange protein oxidized [cytosol] + periplasmic disulfide isomerasethiol disulphide oxidase reduced [periplasm] | several | - | - | -
THYMt4pp: thymine transport out via proton antiport periplasm | H [periplasm] + Thymine [periplasm] -> H [cytosol] + Thymine [cytosol] | several | - | ORM45365.1 [ORM45365_._1] | -
TRPt2rpp: L tryptophan reversible transport via proton symport periplasm | H [periplasm] + L Tryptophan [periplasm] <-> H [cytosol] + L Tryptophan [cytosol] | several | - | ORM50295.1 [ORM50295_._1] | -
TYRt2rpp: L tyrosine reversible transport via proton symport periplasm | H [periplasm] + L Tyrosine [periplasm] <-> H [cytosol] + L Tyrosine [cytosol] | several | - | ORM50295.1 [ORM50295_._1] or ORM50297.1 [ORM50297_._1] | -
URAt2pp: uracil transport in via proton symport periplasm | H [periplasm] + Uracil [periplasm] -> H [cytosol] + Uracil [cytosol] | several | - | ORM46263.1 [ORM46263_._1] or ORM46863.1 [ORM46863_._1] or ORM44959.1 [ORM44959_._1] or ORM49913.1 [ORM49913_._1] or ORM50333.1 [ORM50333_._1] or ORM48723.1 [ORM48723_._1] | -
UREA2t2pp: urea reversible transport via proton symport 2 H | 2 H [periplasm] + Urea [periplasm] -> 2 H [cytosol] + Urea [cytosol] | several | - | ORM50211.1 [ORM50211_._1] | -
UREAtpp: Urea transport via facilitate diffusion periplasm | Urea [periplasm] <-> Urea [cytosol] | several | - | ORM46482.1 [ORM46482_._1] | -
VALabcpp: L valine transport via ABC system periplasm | ATP [cytosol] + H2O [cytosol] + L Valine [periplasm] -> ADP [cytosol] + H [cytosol] + Phosphate [cytosol] + L Valine [cytosol] | several | - | - | -
VALt2rpp: L valine reversible transport via proton symport periplasm | H [periplasm] + L Valine [periplasm] <-> H [cytosol] + L Valine [cytosol] | several | - | ORM50174.1 [ORM50174_._1] | -
VANKpp: Vanillateproton symport transport | H [periplasm] + Vanillate [periplasm] <-> H [cytosol] + Vanillate [cytosol] | several | - | ORM45498.1 [ORM45498_._1] | -
VNLNpp: Vanillinproton symport transport | H [periplasm] + Vanillin [periplasm] <-> H [cytosol] + Vanillin [cytosol] | several | - | ORM45498.1 [ORM45498_._1] | -
XANt2pp: xanthine transport in via proton symport periplasm | H [periplasm] + Xanthine [periplasm] -> H [cytosol] + Xanthine [cytosol] | several | - | ORM44959.1 [ORM44959_._1] or ORM46263.1 [ORM46263_._1] or ORM46863.1 [ORM46863_._1] or ORM49913.1 [ORM49913_._1] or ORM50333.1 [ORM50333_._1] or ORM48723.1 [ORM48723_._1] | -
ZN2t4pp: zinc transport out via antiport periplasm | H [periplasm] + potassium [periplasm] + Zinc [cytosol] -> H [cytosol] + potassium [cytosol] + Zinc [periplasm] | several | - | ORM46185.1 [ORM46185_._1] | -
ACGAptspp: N-Acetyl-D-glucosamine transport via PEP:Pyr PTS  (periplasm) | N-Acetyl-D-glucosamine [periplasm] + Phosphoenolpyruvate [cytosol] -> N-Acetyl-D-glucosamine 6-phosphate [cytosol] + Pyruvate [cytosol] | several | - | ORM49167.1 [ORM49167_._1] and ORM49168.1 [ORM49168_._1] | -
CO2tpp: CO2 transporter via diffusion periplasm | CO2 [periplasm] <-> CO2 [cytosol] | several | - | - | -
DALAt2pp: D alanine transport in via proton symport periplasm | D Alanine [periplasm] + H [periplasm] -> D Alanine [cytosol] + H [cytosol] | several | - | ORM46447.1 [ORM46447_._1] | -
GLYt2pp: glycine transport in via proton symport periplasm | Glycine [periplasm] + H [periplasm] -> Glycine [cytosol] + H [cytosol] | several | - | ORM46447.1 [ORM46447_._1] | -
DSERt2pp: D serine transport in via proton symport periplasm | H [periplasm] + D Serine [periplasm] -> H [cytosol] + D Serine [cytosol] | several | - | ORM46447.1 [ORM46447_._1] | -
ALAt2pp: L alanine transport in via proton symport periplasm | L Alanine [periplasm] + H [periplasm] -> L Alanine [cytosol] + H [cytosol] | several | - | ORM46447.1 [ORM46447_._1] | -
PPAt4pp: NaPropionate symporter periplasm | Sodium [periplasm] + Propionate n C30 [periplasm] -> Sodium [cytosol] + Propionate n C30 [cytosol] | several | - | OMR48170.1 [OMR48170_._1] | -
HG2tppi: mercury Hg2 transport via diffusion periplasm to cytoplasm | Hg2 [periplasm] -> Hg2 [cytosol] | several | - | - | -
FERtpp: ferulate transport via diffusion periplasm | Ferulate [periplasm] <-> Ferulate [cytosol] | several | - | - | -
PYDAMtpp: pyridoxamine import | Pyridoxamine [periplasm] -> Pyridoxamine [cytosol] | several | - | - | -
BTDDtpp: butanediol pasive diffusion | R R 2 3 Butanediol [periplasm] <-> R R 2 3 Butanediol [cytosol] | several | - | - | -
TCYNTtpp: Thiocyanate transport via diffusion periplasm to periplasm | Thiocyanate CNS [periplasm] <-> Thiocyanate [cytosol] | several | - | - | -
APCtpp: Ampicilin transport periplasm | Ampicillin [periplasm] -> Ampicillin [cytosol] | several | - | - | -
BILIVERDtpp: biliverdin transport via diffusion periplasm to cytoplasm | Biliverdin [periplasm] <-> Biliverdin [cytosol] | several | - | - | -
ETOHtrpp: ethanol reversible transport via diffusion periplasm | Ethanol [periplasm] <-> Ethanol [cytosol] | several | - | - | -
HAT40tpp: S 3 Hydroxyacetylthio acid transport diffusion C40 periplasm | 3 Hydroxy 4 acetylthiobutanoic acid [periplasm] <-> 3 Hydroxy 4 acetylthiobutanoic acid [cytosol] | several | - | - | -
TREptspp: Trehalose phosphotransferase system uptake | Phosphoenolpyruvate [cytosol] + Trehalose [periplasm] -> Pyruvate [cytosol] + Alpha,alpha-Trehalose 6-phosphate [cytosol] | several | 2.7.1.69 | ORM46424.1 [ORM46424_._1] and ORM46427.1 [ORM46427_._1] | -
SUCptspp: Sucrose transport via PEP:Pyr  (periplasm) | Phosphoenolpyruvate [cytosol] + Sucrose [periplasm] -> Pyruvate [cytosol] + Sucrose 6-phosphate [cytosol] | several | - | - | -
BTNt2ipp: Biotin transport via proton symport periplasm | Biotin [periplasm] + H [periplasm] -> Biotin [cytosol] + H [cytosol] | several | - | - | -
INSt2pp: Inosine transport in via proton symport (periplasm) | H [periplasm] + Inosine [periplasm] -> H [cytosol] + Inosine [cytosol] | several | - | - | -
PHEME2abcpp: protoheme transport via ABC system periplasm to cytosol | ATP [cytosol] + H2O [cytosol] + Protoheme [periplasm] -> ADP [cytosol] + H [cytosol] + Protoheme [cytosol] + Phosphate [cytosol] | several | - | ORM47391.1 [ORM47391_._1] and ORM47393.1 [ORM47393_._1] and ORM47392.1 [ORM47392_._1] and ORM47394.1 [ORM47394_._1] | -
PHEMEabcpp: protoheme transport via ABC system periplasm | ATP [cytosol] + H2O [cytosol] + Protoheme [cytosol] -> ADP [cytosol] + H [cytosol] + Protoheme [periplasm] + Phosphate [cytosol] | several | 3.6.3.41 | ORM50227.1 [ORM50227_._1] and ORM50226.1 [ORM50226_._1] and ORM50225.1 [ORM50225_._1] | -
THRabcpp: L threonine transport via ABC system periplasm | ATP [cytosol] + H2O [cytosol] + L Threonine [periplasm] -> ADP [cytosol] + H [cytosol] + Phosphate [cytosol] + L Threonine [cytosol] | several | - | ORM48948.1 [ORM48948_._1] and ORM48947.1 [ORM48947_._1] and ORM48946.1 [ORM48946_._1] and ORM48945.1 [ORM48945_._1] and ORM48944.1 [ORM48944_._1] | -
THRt2pp: L threonine efflux transport via proton antiport periplasm | H [periplasm] + L Threonine [cytosol] -> H [cytosol] + L Threonine [periplasm] | several | - | ORM47070.1 [ORM47070_._1] | -
THRt4pp: L threonine via sodium symport periplasm | Sodium [periplasm] + L Threonine [periplasm] -> Sodium [cytosol] + L Threonine [cytosol] | several | - | ORM46029.1 [ORM46029_._1] | -